# Taurine and hypotaurine metabolism - Bacillus anthracis Vollum
KEGG pathway banv00430
Organism: Bacillus anthracis Vollum (Prokaryotes > Bacteria > Bacilli > Bacillus)
Derived from the reference map by orthology, which does not show that the pathway is active here.
Class: Metabolism > Metabolism of other amino acids

## Phosphate acetyltransferase-acetate kinase pathway, acetyl-CoA => acetate (module M00579, complete in this genome)
(1) Acetyl-CoA <=> Acetyl phosphate. Acetyl-CoA + Orthophosphate <=> CoA + Acetyl phosphate (R00230, EC 2.3.1.8). Catalysed by phosphate acetyltransferase: pta (DJ46_4283).
(2) Acetyl phosphate <=> Acetate. ATP + Acetate <=> ADP + Acetyl phosphate (R00315, EC 2.7.2.1). Catalysed by acetate kinase: ackA (DJ46_3552).

## Further reactions
* L-Glutamate => 2-Oxoglutarate. L-Glutamate + NAD+ + H2O <=> 2-Oxoglutarate + Ammonia + NADH + H+ (R00243, EC 1.4.1.2). Catalysed by glutamate dehydrogenase: gudB (DJ46_333).
* Taurine => 5-L-Glutamyl-taurine. (5-L-Glutamyl)-peptide + Taurine <=> Peptide + 5-L-Glutamyl-taurine (R01687, EC 2.3.2.2). Catalysed by gamma-glutamyltranspeptidase / glutathione hydrolase: capD (DJ46_5861).
* Taurine + Pyruvate <=> Sulfoacetaldehyde + L-Alanine (R05652, EC 2.6.1.77). Catalysed by taurine-pyruvate aminotransferase: DJ46_455.
* L-Alanine <=> Pyruvate. L-Alanine + NAD+ + H2O <=> Pyruvate + Ammonia + NADH + H+ (R00396, EC 1.4.1.1). Catalysed by alanine dehydrogenase: ald (DJ46_5051), ald (DJ46_3537).

## Modules complete in this genome
* Phosphate acetyltransferase-acetate kinase pathway, acetyl-CoA => acetate (M00579)
